# Cardiolipin Biosynthesis CL(a-13:0/i-15:0/i-20:0/a-17:0) (SMP0046477, PW047383)

Organism: Homo sapiens
Category: Disease

## Reactions
1. NADH + Dihydroxyacetone phosphate + Hydrogen Ion => NAD + Glycerol 3-phosphate; enzyme: Glycerol-3-phosphate dehydrogenase [NAD(+)], cytoplasmic (GPD1)
2. Anteisotridecanoyl-CoA + Glycerol 3-phosphate => Coenzyme A + LPA(a-13:0/0:0); enzyme: Glycerol-3-phosphate acyltransferase 1, mitochondrial (GPAM)
3. Isopentadecanoyl-CoA + LPA(a-13:0/0:0) => Coenzyme A + PA(a-13:0/i-15:0); enzyme: 1-acyl-sn-glycerol-3-phosphate acyltransferase epsilon (AGPAT5)
4. Cytidine triphosphate + PA(a-13:0/i-15:0) => CDP-DG(a-13:0/i-15:0) + Pyrophosphate; enzyme: Phosphatidate cytidylyltransferase 2 (CDS2); EC 2.7.7.41
5. CDP-DG(a-13:0/i-15:0) + Glycerol 3-phosphate => Cytidine monophosphate + PGP(a-13:0/i-15:0); enzyme: CDP-diacylglycerol--glycerol-3-phosphate 3-phosphatidyltransferase, mitochondrial (PGS1); EC 2.7.8.5
6. Water + PGP(a-13:0/i-15:0) => PG(a-13:0/i-15:0) + Phosphate; enzyme: Phosphatidylglycerophosphatase and protein-tyrosine phosphatase 1 (PTPMT1)
7. CDP-DG(i-20:0/a-17:0) + PG(a-13:0/i-15:0) => Cytidine monophosphate + CL(a-13:0/i-15:0/i-20:0/a-17:0); enzyme: Cardiolipin synthase (CRLS1)

## Linked pathways
Glycolysis via Dihydroxyacetone phosphate

## Proteins
Phosphatidate cytidylyltransferase 2 (CDS2, O95674); Cardiolipin synthase (CRLS1, Q9UJA2); CDP-diacylglycerol--glycerol-3-phosphate 3-phosphatidyltransferase, mitochondrial (PGS1, Q32NB8); Glycerol-3-phosphate acyltransferase 1, mitochondrial (GPAM, Q9HCL2); Glycerol-3-phosphate dehydrogenase [NAD(+)], cytoplasmic (GPD1, P21695); Phosphatidylglycerophosphatase and protein-tyrosine phosphatase 1 (PTPMT1, Q8WUK0); 1-acyl-sn-glycerol-3-phosphate acyltransferase epsilon (AGPAT5, Q9NUQ2)

## Metabolites
Anteisotridecanoyl-CoA; CDP-DG(a-13:0/i-15:0); CDP-DG(i-20:0/a-17:0); CL(a-13:0/i-15:0/i-20:0/a-17:0); Coenzyme A; Cytidine monophosphate; Cytidine triphosphate; Dihydroxyacetone phosphate; Glycerol 3-phosphate; Hydrogen Ion; Isopentadecanoyl-CoA; LPA(a-13:0/0:0); NAD; NADH; PA(a-13:0/i-15:0); PG(a-13:0/i-15:0); PGP(a-13:0/i-15:0); Phosphate; Pyrophosphate; Water

## Description
Cardiolipin (CL) is an important component of the inner mitochondrial membrane where it constitutes about 20% of the total lipid composition. It is essential for the optimal function of numerous enzymes that are involved in mitochondrial energy metabolism. (Wikipedia) Cardiolipin biosynthesis occurs mainly in the mitochondria, but there also exists an alternative synthesis route for CDP-diacylglycerol that takes place in the endoplasmic reticulum. This second route may supplement this pathway. All membrane-localized enzymes are coloured dark green in the image. First, dihydroxyacetone phosphate (or glycerone phosphate) from glycolysis is used by the cytosolic enzyme glycerol-3-phosphate dehydrogenase [NAD(+)] to synthesize sn-glycerol 3-phosphate. Second, the mitochondrial outer membrane enzyme glycerol-3-phosphate acyltransferase esterifies an acyl-group to the sn-1 position of sn-glycerol 3-phosphate to form 1-acyl-sn-glycerol 3-phosphate (lysophosphatidic acid or LPA). Third, the enzyme 1-acyl-sn-glycerol-3-phosphate acyltransferase converts LPA into phosphatidic acid (PA or 1,2-diacyl-sn-glycerol 3-phosphate) by esterifying an acyl-group to the sn-2 position of the glycerol backbone. PA is then transferred to the inner mitochondrial membrane to continue cardiolipin synthesis. Fourth, magnesium-dependent phosphatidate cytidylyltransferase catalyzes the conversion of PA into CDP-diacylglycerol. Fifth, CDP-diacylglycerol--glycerol-3-phosphate 3-phosphatidyltransferase synthesizes phosphatidylglycerophosphate (PGP). Sixth, phosphatidylglycerophosphatase and protein-tyrosine phosphatase dephosphorylates PGP to form phosphatidylglycerol (PG). Last, cardiolipin synthase catalyzes the synthesis of cardiolipin by transferring a phosphatidyl group from a second CDP-diacylglycerol to PG. It requires a divalent metal cation cofactor. Newly synthesized cardiolipins undergo remodeling, a process carried out by the enzyme tafazzin. A mutated tafazzin gene disrupts this post-synthetic remodeling and causes Barth syndrome (BTHS), an X-linked human disease (PMID: 16973164). BTHS patients seem to lack acyl specificity and consequently, many potential cardiolipin species can exist (PMID: 16226238).

## References
PMID 16678169, PMID 21173190, PMID 22409430, PMID 18238778, PMID 16460752, PMID 24549054, PMID 7772607, PMID 14702039, PMID 17974005